Model Exported from COBRA Toolbox (ssbio/Treponema_pallidum_Nichols): Riboflavin metabolism
Organism: an organism or community that the file does not name
3 reactions and 1 gene.
The model file names no subsystems; reactions are grouped by the subsystem or pathway that their identifiers have in BiGG, VMH, KEGG or MetaCyc, so a group may be only a fragment of its pathway.

1. ATP:riboflavin 5'-phosphotransferase, EC 2.7.1.26
   ATP + Riboflavin -> H+ + ADP + FMN  (cytosol)
   Genes: TPANIC_RS04380
   Rhea 14360, 14358; KEGG R00549; MetaNetX MNXR103429

2. ATP:FMN adenylyltransferase, EC 2.7.7.2
   ATP + FMN -> PPi + FAD  (cytosol)
   Genes: TPANIC_RS04380
   Rhea 17238, 17240; KEGG R00161; MetaNetX MNXR95501

3. ATP:riboflavin 5'-phosphotransferase, EC 2.7.1.26
   H+ + ADP + FMN -> ATP + Riboflavin  (cytosol)
   Genes: TPANIC_RS04380
   Rhea 14360, 14358; KEGG R00549; MetaNetX MNXR103429